Diaphorobacter-nitroreducens (paromita98/RECONSTRUCTION-OF-GENOME-SCALE-METABOLIC-MODEL): mevalonate pathway I
Organism: Diaphorobacter nitroreducens
4 reactions and 12 genes.

1. Acetyl-CoA:acetyl-CoA C-acetyltransferase (rxn00178_c0), EC 2.3.1.9
   2 Acetyl-CoA <-> CoA + Acetoacetyl-CoA  (cytosol)
   Genes: NZ_CP016278_1_1199726_1200907 or NZ_CP016278_1_1257000_1255831 or NZ_CP016278_1_2636002_2634809 or NZ_CP016278_1_3091537_3090332 or NZ_CP016278_1_3112547_3111384 or NZ_CP016278_1_3206280_3207449 or NZ_CP016278_1_3730617_3731780 or NZ_CP016278_1_3777578_3778768 or NZ_CP016278_1_3934413_3935609 or NZ_CP016278_1_685629_686795 or NZ_CP016278_1_824498_825670
   KEGG R00238; MetaNetX MNXR95194

2. Isopentenyl-diphosphate delta3-delta2-isomerase (rxn00830_c0), EC 5.3.3.2
   Isopentenyldiphosphate <-> DMAPP  (cytosol)
   KEGG R01123; MetaNetX MNXR100796

3. butanoyl-CoA:acetyl-CoA C-butanoyltransferase (rxn00874_c0), EC 2.3.1.9, 2.3.1.16
   Acetyl-CoA + Butyryl-CoA <-> CoA + 3-Oxohexanoyl-CoA  (cytosol)
   Genes: NZ_CP016278_1_1199735_1200904 or NZ_CP016278_1_824498_825670
   KEGG R01177; MetaNetX MNXR95196

4. Isopentenyl phosphate isomerase (rxn13773_c0), EC 5.3.3.2
   Isopentenyl phosphate <-> DMAP  (cytosol)